De Novo Triacylglycerol Biosynthesis TG(20:1(11Z)/22:0/22:6(4Z,7Z,10Z,13Z,16Z,19Z)) (SMP0022660, PW023535)

Organism: Homo sapiens
Category: Metabolic

Summary
A triglyceride (TG, triacylglycerol, TAG, or triacylglyceride) is an ester derived from glycerol and three fatty acids. Triglycerides are the main constituents of body fat in humans and other animals, as well as vegetable fat. They are also present in the blood to enable the bidirectional transference of adipose fat and blood glucose from the liver, and are a major component of human skin oils. (Wikipedia) De novo biosynthesis of triglycerides is also known as the phosphatidic acid pathway, and it is mainly associated with the liver and adipose tissue. All membrane-localized enzymes are coloured dark green in the image. First, dihydroxyacetone phosphate (or glycerone phosphate) from glycolysis is used by the cytosolic enzyme glycerol-3-phosphate dehydrogenase [NAD(+)] to synthesize sn-glycerol 3-phosphate. Second, the mitochondrial outer membrane enzyme glycerol-3-phosphate acyltransferase esterifies an acyl-group to the sn-1 position of sn-glycerol 3-phosphate to form 1-acyl-sn-glycerol 3-phosphate (lysophosphatidic acid or LPA). The next three steps are localized to the endoplasmic reticulum membrane. The enzyme 1-acyl-sn-glycerol-3-phosphate acyltransferase converts LPA into phosphatidic acid (1,2-diacyl-sn-glycerol 3-phosphate) by esterifying an acyl-group to the sn-2 position of the glycerol backbone. Next, magnesium-dependent phosphatidate phosphatase catalyzes the conversion of phosphatidic acid into diacylglycerol. Last, the enzyme diacylglycerol O-acyltransferase synthesizes triacylglycerol from diacylglycerol and a fatty acyl-CoA.

Steps
1. NADH + Dihydroxyacetone phosphate + Hydrogen Ion => NAD + Glycerol 3-phosphate; catalyst: Glycerol-3-phosphate dehydrogenase [NAD(+)], cytoplasmic (GPD1)
2. Gondoyl-CoA + Glycerol 3-phosphate => Coenzyme A + LPA(20:1(11Z)/0:0); catalyst: Glycerol-3-phosphate acyltransferase 1, mitochondrial (GPAM)
3. LPA(20:1(11Z)/0:0) + Docosanoyl-CoA => Coenzyme A + PA(20:1(11Z)/22:0); catalyst: 1-acyl-sn-glycerol-3-phosphate acyltransferase alpha (AGPAT1)
4. Water + PA(20:1(11Z)/22:0) => DG(20:1(11Z)/22:0/0:0) + Phosphate; catalyst: Phosphatidate phosphatase LPIN1 (LPIN1)
5. DG(20:1(11Z)/22:0/0:0) + Docosahexaenoyl-CoA => Coenzyme A + TG(20:1(11Z)/22:0/22:6(4Z,7Z,10Z,13Z,16Z,19Z)); catalyst: Diacylglycerol O-acyltransferase 1 (DGAT1)

Linked pathways
Glycolysis via Dihydroxyacetone phosphate

Proteins
Glycerol-3-phosphate acyltransferase 1, mitochondrial (GPAM, Q9HCL2); Glycerol-3-phosphate dehydrogenase [NAD(+)], cytoplasmic (GPD1, P21695); 1-acyl-sn-glycerol-3-phosphate acyltransferase alpha (AGPAT1, Q99943); Diacylglycerol O-acyltransferase 1 (DGAT1, O75907); Phosphatidate phosphatase LPIN1 (LPIN1, Q14693)

Metabolites
Coenzyme A; DG(20:1(11Z)/22:0/0:0); Dihydroxyacetone phosphate; Docosahexaenoyl-CoA; Docosanoyl-CoA; Glycerol 3-phosphate; Gondoyl-CoA; Hydrogen Ion; LPA(20:1(11Z)/0:0); NAD; NADH; PA(20:1(11Z)/22:0); Phosphate; TG(20:1(11Z)/22:0/22:6(4Z,7Z,10Z,13Z,16Z,19Z)); Water

References
PMID 18238778, PMID 21873652, PMID 16214399, PMID 8944226, PMID 24549054, PMID 7772607, PMID 14702039, PMID 17974005